Gut microbiome atlas model msp_1820: Primary bile acid biosynthesis
Organism: Clostridium sp. CL-2 (metagenomic species pangenome msp_1820)
8 reactions.
The model file names no subsystems; reactions are grouped by the subsystem or pathway that their identifiers have in BiGG, VMH, KEGG or MetaCyc, so a group may be only a fragment of its pathway.

reaction | equation | compartment | EC | gene rule | PMID
Taurocholate amidohydrolase | H2O + Taurocholate <-> Taurine + Cholate | cytosol | 3.5.1.24 | - | -
chenodeoxycholoyltaurine amidohydrolase | H2O + Taurochenodeoxycholate <-> Taurine + Chenodiol | cytosol | 3.5.1.24, 3.5.1.74 | - | -
Glycochenodeoxycholate amidohydrolase | H2O + Glycochenodeoxycholate <-> Glycine + Chenodiol | cytosol | 3.5.1.24 | - | -
Glycocholate amidohydrolase | H2O + Glycocholate <-> Glycine + Cholate | cytosol | 3.5.1.24 | - | -
3alpha,7alpha-Dihydroxy-5beta-cholestane:NAD+ oxidoreductase | NADH + H+ + 7alpha-Hydroxy-5beta-cholestan-3-one -> NAD + 5beta-Cholestane-3alpha,7alpha-diol | cytosol | 1.1.1.50, 1.1.1.53 | - | -
3alpha,7alpha-Dihydroxy-5beta-cholestane:NADP+ oxidoreductase | NADPH + H+ + 7alpha-Hydroxy-5beta-cholestan-3-one -> NADP + 5beta-Cholestane-3alpha,7alpha-diol | cytosol | 1.1.1.50, 1.1.1.53 | - | -
3alpha,7alpha,12alpha-Trihydroxy-5beta-cholestane:NAD+ | NADH + H+ + 7alpha,12alpha-Dihydroxy-5beta-cholestan-3-one -> NAD + 3alpha,7alpha,12alpha-Trihydroxycoprostane | cytosol | 1.1.1.50, 1.1.1.53 | - | -
3alpha,7alpha,12alpha-Trihydroxy-5beta-cholestane:NADP+ | NADPH + H+ + 7alpha,12alpha-Dihydroxy-5beta-cholestan-3-one -> NADP + 3alpha,7alpha,12alpha-Trihydroxycoprostane | cytosol | 1.1.1.50, 1.1.1.53 | - | -